# Fatty acid metabolism - Corynebacterium ulcerans BR-AD22
KEGG pathway cul01212
Organism: Corynebacterium ulcerans BR-AD22 (Prokaryotes > Bacteria > Actinomycetota > Corynebacterium)
Genes are placed on KEGG's reference pathway by orthology. The organism may not use every step.
Class: Pathway map

Fatty acid biosynthesis, elongation (module M00083, complete in this genome)
1. Acetyl-[acyl-carrier protein] + Malonyl-[acyl-carrier protein] => Acetoacetyl-[acp]. Acetyl-[acyl-carrier protein] + Malonyl-[acyl-carrier protein] <=> Acetoacetyl-[acp] + CO2 + Acyl-carrier protein (R04355, EC 2.3.1.-). Catalysed by fatty acid synthase, bacteria type: fas (CULC22_01819).
2. Acetoacetyl-[acp] => (3R)-3-Hydroxybutanoyl-[acyl-carrier protein]. (3R)-3-Hydroxybutanoyl-[acyl-carrier protein] + NADP+ <=> Acetoacetyl-[acp] + NADPH + H+ (R04533, EC 2.3.1.-). Catalysed by fatty acid synthase, bacteria type: fas.
3. (3R)-3-Hydroxybutanoyl-[acyl-carrier protein] => But-2-enoyl-[acyl-carrier protein]. (3R)-3-Hydroxybutanoyl-[acyl-carrier protein] <=> But-2-enoyl-[acyl-carrier protein] + H2O (R04428, EC 2.3.1.-). Catalysed by fatty acid synthase, bacteria type: fas.
4. But-2-enoyl-[acyl-carrier protein] => Butyryl-[acp]. Butyryl-[acp] + NAD+ <=> But-2-enoyl-[acyl-carrier protein] + NADH + H+ (R04429, EC 2.3.1.-). Catalysed by fatty acid synthase, bacteria type: fas.
5. Butyryl-[acp] + Malonyl-[acyl-carrier protein] => 3-Oxohexanoyl-[acp]. Butyryl-[acp] + Malonyl-[acyl-carrier protein] <=> 3-Oxohexanoyl-[acp] + CO2 + Acyl-carrier protein (R04952, EC 2.3.1.-). Catalysed by fatty acid synthase, bacteria type: fas.
6. 3-Oxohexanoyl-[acp] => (3R)-3-Hydroxyhexanoyl-[acyl-carrier protein]. (3R)-3-Hydroxyhexanoyl-[acyl-carrier protein] + NADP+ <=> 3-Oxohexanoyl-[acp] + NADPH + H+ (R04953, EC 2.3.1.-). Catalysed by fatty acid synthase, bacteria type: fas.
7. (3R)-3-Hydroxyhexanoyl-[acyl-carrier protein] => trans-Hex-2-enoyl-[acp]. (3R)-3-Hydroxyhexanoyl-[acyl-carrier protein] <=> trans-Hex-2-enoyl-[acp] + H2O (R04954, EC 2.3.1.-). Catalysed by fatty acid synthase, bacteria type: fas.
8. trans-Hex-2-enoyl-[acp] => Hexanoyl-[acp]. Hexanoyl-[acp] + NAD+ <=> trans-Hex-2-enoyl-[acp] + NADH + H+ (R04955, EC 2.3.1.-). Catalysed by fatty acid synthase, bacteria type: fas.
9. Hexanoyl-[acp] + Malonyl-[acyl-carrier protein] => 3-Oxooctanoyl-[acp]. Hexanoyl-[acp] + Malonyl-[acyl-carrier protein] <=> 3-Oxooctanoyl-[acp] + CO2 + Acyl-carrier protein (R04957, EC 2.3.1.-). Catalysed by fatty acid synthase, bacteria type: fas.
10. 3-Oxooctanoyl-[acp] => (3R)-3-Hydroxyoctanoyl-[acyl-carrier protein]. (3R)-3-Hydroxyoctanoyl-[acyl-carrier protein] + NADP+ <=> 3-Oxooctanoyl-[acp] + NADPH + H+ (R04536, EC 2.3.1.-). Catalysed by fatty acid synthase, bacteria type: fas.
11. (3R)-3-Hydroxyoctanoyl-[acyl-carrier protein] => trans-Oct-2-enoyl-[acp]. (3R)-3-Hydroxyoctanoyl-[acyl-carrier protein] <=> trans-Oct-2-enoyl-[acp] + H2O (R04537, EC 2.3.1.-). Catalysed by fatty acid synthase, bacteria type: fas.
12. trans-Oct-2-enoyl-[acp] => Octanoyl-[acp]. Octanoyl-[acp] + NAD+ <=> trans-Oct-2-enoyl-[acp] + NADH + H+ (R04958, EC 2.3.1.-). Catalysed by fatty acid synthase, bacteria type: fas.
13. Octanoyl-[acp] + Malonyl-[acyl-carrier protein] => 3-Oxodecanoyl-[acp]. Octanoyl-[acp] + Malonyl-[acyl-carrier protein] <=> 3-Oxodecanoyl-[acp] + CO2 + Acyl-carrier protein (R04960, EC 2.3.1.-). Catalysed by fatty acid synthase, bacteria type: fas.
14. 3-Oxodecanoyl-[acp] => (3R)-3-Hydroxydecanoyl-[acyl-carrier protein]. (3R)-3-Hydroxydecanoyl-[acyl-carrier protein] + NADP+ <=> 3-Oxodecanoyl-[acp] + NADPH (R04534, EC 2.3.1.-). Catalysed by fatty acid synthase, bacteria type: fas.
15. (3R)-3-Hydroxydecanoyl-[acyl-carrier protein] => trans-Dec-2-enoyl-[acp]. (3R)-3-Hydroxydecanoyl-[acyl-carrier protein] <=> trans-Dec-2-enoyl-[acp] + H2O (R04535, EC 2.3.1.-). Catalysed by fatty acid synthase, bacteria type: fas.
16. trans-Dec-2-enoyl-[acp] => Decanoyl-[acp]. Decanoyl-[acp] + NAD+ <=> trans-Dec-2-enoyl-[acp] + NADH + H+ (R04961, EC 2.3.1.-). Catalysed by fatty acid synthase, bacteria type: fas.
17. Decanoyl-[acp] + Malonyl-[acyl-carrier protein] => 3-Oxododecanoyl-[acp]. Decanoyl-[acp] + Malonyl-[acyl-carrier protein] <=> 3-Oxododecanoyl-[acp] + CO2 + Acyl-carrier protein (R04963, EC 2.3.1.-). Catalysed by fatty acid synthase, bacteria type: fas.
18. 3-Oxododecanoyl-[acp] => (3R)-3-Hydroxydodecanoyl-[acyl-carrier protein]. (3R)-3-Hydroxydodecanoyl-[acyl-carrier protein] + NADP+ <=> 3-Oxododecanoyl-[acp] + NADPH + H+ (R04964, EC 2.3.1.-). Catalysed by fatty acid synthase, bacteria type: fas.
19. (3R)-3-Hydroxydodecanoyl-[acyl-carrier protein] => trans-Dodec-2-enoyl-[acp]. (3R)-3-Hydroxydodecanoyl-[acyl-carrier protein] <=> trans-Dodec-2-enoyl-[acp] + H2O (R04965, EC 2.3.1.-). Catalysed by fatty acid synthase, bacteria type: fas.
20. trans-Dodec-2-enoyl-[acp] => Dodecanoyl-[acyl-carrier protein]. Dodecanoyl-[acyl-carrier protein] + NAD+ <=> trans-Dodec-2-enoyl-[acp] + NADH + H+ (R04724, EC 2.3.1.-). Catalysed by fatty acid synthase, bacteria type: fas.
21. Dodecanoyl-[acyl-carrier protein] + Malonyl-[acyl-carrier protein] => 3-Oxotetradecanoyl-[acp]. Dodecanoyl-[acyl-carrier protein] + Malonyl-[acyl-carrier protein] <=> 3-Oxotetradecanoyl-[acp] + CO2 + Acyl-carrier protein (R04726, EC 2.3.1.-). Catalysed by fatty acid synthase, bacteria type: fas.
22. 3-Oxotetradecanoyl-[acp] => (3R)-3-Hydroxytetradecanoyl-[acyl-carrier protein]. (3R)-3-Hydroxytetradecanoyl-[acyl-carrier protein] + NADP+ <=> 3-Oxotetradecanoyl-[acp] + NADPH + H+ (R04566, EC 2.3.1.-). Catalysed by fatty acid synthase, bacteria type: fas.
23. (3R)-3-Hydroxytetradecanoyl-[acyl-carrier protein] => trans-Tetradec-2-enoyl-[acp]. (3R)-3-Hydroxytetradecanoyl-[acyl-carrier protein] <=> trans-Tetradec-2-enoyl-[acp] + H2O (R04568, EC 2.3.1.-). Catalysed by fatty acid synthase, bacteria type: fas.
24. trans-Tetradec-2-enoyl-[acp] => Tetradecanoyl-[acp]. Tetradecanoyl-[acp] + NAD+ <=> trans-Tetradec-2-enoyl-[acp] + NADH + H+ (R04966, EC 2.3.1.-). Catalysed by fatty acid synthase, bacteria type: fas.
25. Tetradecanoyl-[acp] + Malonyl-[acyl-carrier protein] => 3-Oxohexadecanoyl-[acp]. Tetradecanoyl-[acp] + Malonyl-[acyl-carrier protein] <=> 3-Oxohexadecanoyl-[acp] + CO2 + Acyl-carrier protein (R04968, EC 2.3.1.-). Catalysed by fatty acid synthase, bacteria type: fas.
26. 3-Oxohexadecanoyl-[acp] => (3R)-3-Hydroxypalmitoyl-[acyl-carrier protein]. (3R)-3-Hydroxypalmitoyl-[acyl-carrier protein] + NADP+ <=> 3-Oxohexadecanoyl-[acp] + NADPH + H+ (R04543, EC 2.3.1.-). Catalysed by fatty acid synthase, bacteria type: fas.
27. (3R)-3-Hydroxypalmitoyl-[acyl-carrier protein] => trans-Hexadec-2-enoyl-[acp]. (3R)-3-Hydroxypalmitoyl-[acyl-carrier protein] <=> trans-Hexadec-2-enoyl-[acp] + H2O (R04544, EC 2.3.1.-). Catalysed by fatty acid synthase, bacteria type: fas.
28. trans-Hexadec-2-enoyl-[acp] => Hexadecanoyl-[acp]. Hexadecanoyl-[acp] + NAD+ <=> trans-Hexadec-2-enoyl-[acp] + NADH + H+ (R04969, EC 2.3.1.-). Catalysed by fatty acid synthase, bacteria type: fas.

Fatty acid biosynthesis, initiation (module M00082, partly present)
1. Acetyl-CoA => Malonyl-CoA. ATP + Acetyl-CoA + HCO3- <=> ADP + Orthophosphate + Malonyl-CoA (R00742, EC 6.4.1.2). Catalysed by acetyl-CoA/propionyl-CoA/long-chain acyl-CoA carboxylase, biotin carboxylase, biotin carboxyl carrier protein: accBC (CULC22_00532).
2. Malonyl-CoA => Malonyl-[acyl-carrier protein]. Malonyl-CoA + Acyl-carrier protein <=> CoA + Malonyl-[acyl-carrier protein] (R01626, EC 2.3.1.-). Catalysed by fatty acid synthase, bacteria type: fas.
3. From the substrate of step 1: Acetyl-CoA => Acetyl-[acyl-carrier protein]. Acetyl-CoA + Acyl-carrier protein <=> CoA + Acetyl-[acyl-carrier protein] (R01624, EC 2.3.1.-). Catalysed by fatty acid synthase, bacteria type: fas.
4. Acetyl-[acyl-carrier protein] + Malonyl-[acyl-carrier protein] => Acetoacetyl-[acp]. Reaction R04355 (fas), as in step 1 of module M00083.

Further reactions
- Hexadecanoic acid => Palmitoyl-CoA. ATP + Hexadecanoic acid + CoA <=> AMP + Palmitoyl-CoA + Diphosphate (R01280, EC 6.2.1.3). Catalysed by long-chain-fatty-acid---CoA ligase: CULC22_00303, CULC22_01633.
- Hexadecanoyl-[acp] => 3-Oxostearoyl-[acp]. Hexadecanoyl-[acp] + Malonyl-[acyl-carrier protein] <=> 3-Oxostearoyl-[acp] + Acyl-carrier protein + CO2 (R07762, EC 2.3.1.-). Catalysed by fatty acid synthase, bacteria type: fas.
- 3-Oxostearoyl-[acp] => (3R)-3-Hydroxyoctadecanoyl-[acyl-carrier protein]. 3-Oxostearoyl-[acp] + NADPH + H+ <=> (3R)-3-Hydroxyoctadecanoyl-[acyl-carrier protein] + NADP+ (R07763, EC 2.3.1.-). Catalysed by fatty acid synthase, bacteria type: fas.
- (3R)-3-Hydroxyoctadecanoyl-[acyl-carrier protein] => (2E)-Octadecenoyl-[acp]. (3R)-3-Hydroxyoctadecanoyl-[acyl-carrier protein] <=> (2E)-Octadecenoyl-[acp] + H2O (R07764, EC 2.3.1.-). Catalysed by fatty acid synthase, bacteria type: fas.
- (2E)-Octadecenoyl-[acp] => Octadecanoyl-[acyl-carrier protein]. (2E)-Octadecenoyl-[acp] + NADH + H+ <=> Octadecanoyl-[acyl-carrier protein] + NAD+ (R07765, EC 2.3.1.-). Catalysed by fatty acid synthase, bacteria type: fas.
- Hexadecanoyl-[acp] => Palmitoyl-CoA. Hexadecanoyl-[acp] + CoA <=> Palmitoyl-CoA + Acyl-carrier protein (R10700, EC 2.3.1.-). Catalysed by fatty acid synthase, bacteria type: fas.
- Links Stearoyl-CoA and Oleoyl-CoA. Stearoyl-CoA + NADPH + H+ + Oxygen <=> Oleoyl-CoA + NADP+ + 2 H2O (R12048, EC 1.14.19.-). Catalysed by NADPH-dependent stearoyl-CoA 9-desaturase: CULC22_00583; stearoyl-CoA 9-desaturase NADPH oxidoreductase: CULC22_00582.

Modules complete in this genome
- beta-Oxidation, acyl-CoA synthesis (M00086)
- Fatty acid biosynthesis, elongation (M00083)
